BT (cumbof/muODE): propanoyl CoA degradation I
Organism: an organism or community that the file does not name
4 reactions and 5 genes.

1. (R)-Methylmalonyl-CoA CoA-carbonylmutase, EC 5.4.99.2
   L-methylmalonyl-CoA <-> Succinyl-CoA  (cytosol)
   Genes: CP092641_1_4839 and CP092641_1_4840
   KEGG R00833; MetaNetX MNXR101661

2. Propanoyl-CoA:carbon-dioxide ligase (ADP-forming), EC 6.4.1.3
   ATP + H2CO3 + Propionyl-CoA -> H+ + ADP + Phosphate + D-methylmalonyl-CoA  (cytosol)
   Genes: CP092641_1_4184 or CP092641_1_4425 or CP092641_1_4660
   KEGG R01859; MetaNetX MNXR103100

3. Methylmalonyl-CoA epimerase, EC 5.1.99.1
   L-methylmalonyl-CoA <-> D-methylmalonyl-CoA  (cytosol)
   KEGG R02765; MetaNetX MNXR101657

4. butanoyl-CoA:carbon-dioxide ligase (ADP-forming), EC 6.4.1.3
   4 H+ + ATP + H2CO3 + Butyryl-CoA -> ADP + Phosphate + Ethylmalonyl-CoA  (cytosol)
   Genes: CP092641_1_4184 or CP092641_1_4425 or CP092641_1_4660
   KEGG R08924; MetaNetX MNXR112415

Genes: CP092641_1_4839, CP092641_1_4840, CP092641_1_4184, CP092641_1_4425, CP092641_1_4660